A KEGG organism pathway
Organism: Prunus dulcis (almond) (Eukaryotes > Plants > Eudicots > Rose family)
Projected from a reference pathway through KEGG orthologs, so not all of it need apply to this organism.
Only part of this genome's gene assignments is listed here. (part 1 of 13)

Reaction sequence 1
(1) Acetyl-[acyl-carrier protein] + Malonyl-[acyl-carrier protein] <=> Acetoacetyl-[acp]. Acetyl-[acyl-carrier protein] + Malonyl-[acyl-carrier protein] <=> Acetoacetyl-[acp] + CO2 + Acyl-carrier protein (R04355, EC 2.3.1.179). Catalysed by 3-oxoacyl-[acyl-carrier-protein] synthase II: 117622088, 117622766, 117624004, 117627872, 117634803.
(2) Acetoacetyl-[acp] <=> (3R)-3-Hydroxybutanoyl-[acyl-carrier protein]. (3R)-3-Hydroxybutanoyl-[acyl-carrier protein] + NADP+ <=> Acetoacetyl-[acp] + NADPH + H+ (R04533, EC 1.1.1.100). Catalysed by 3-oxoacyl-[acyl-carrier protein] reductase: 117616569, 117621487, 117626960, 117638202.
(3) (3R)-3-Hydroxybutanoyl-[acyl-carrier protein] <=> But-2-enoyl-[acyl-carrier protein]. (3R)-3-Hydroxybutanoyl-[acyl-carrier protein] <=> But-2-enoyl-[acyl-carrier protein] + H2O (R04428, EC 4.2.1.59). Catalysed by 3-hydroxyacyl-[acyl-carrier-protein] dehydratase: 117624106, 117629597.
(4) But-2-enoyl-[acyl-carrier protein] <=> Butyryl-[acp]. Butyryl-[acp] + NAD+ <=> But-2-enoyl-[acyl-carrier protein] + NADH + H+ (R04429, EC 1.3.1.9). Catalysed by enoyl-[acyl-carrier protein] reductase I: 117631036, 117634715. Alternatively: Butyryl-[acp] + NADP+ <=> But-2-enoyl-[acyl-carrier protein] + NADPH + H+ (R04430, EC 1.3.1.10, 1.3.1.-). Catalysed by enoyl-[acyl-carrier protein] reductase I: 117631036, 117634715; mitochondrial enoyl-[acyl-carrier protein] reductase / trans-2-enoyl-CoA reductase: 117630107.
(5) Butyryl-[acp] + Malonyl-[acyl-carrier protein] <=> 3-Oxohexanoyl-[acp]. Butyryl-[acp] + Malonyl-[acyl-carrier protein] <=> 3-Oxohexanoyl-[acp] + CO2 + Acyl-carrier protein (R04952, EC 2.3.1.179). Catalysed by 3-oxoacyl-[acyl-carrier-protein] synthase II: 117622088, 117622766, 117624004, 117627872, 117634803.
(6) 3-Oxohexanoyl-[acp] <=> (3R)-3-Hydroxyhexanoyl-[acyl-carrier protein]. (3R)-3-Hydroxyhexanoyl-[acyl-carrier protein] + NADP+ <=> 3-Oxohexanoyl-[acp] + NADPH + H+ (R04953, EC 1.1.1.100). Catalysed by 3-oxoacyl-[acyl-carrier protein] reductase: 117616569, 117621487, 117626960, 117638202.
(7) (3R)-3-Hydroxyhexanoyl-[acyl-carrier protein] <=> trans-Hex-2-enoyl-[acp]. (3R)-3-Hydroxyhexanoyl-[acyl-carrier protein] <=> trans-Hex-2-enoyl-[acp] + H2O (R04954, EC 4.2.1.59). Catalysed by 3-hydroxyacyl-[acyl-carrier-protein] dehydratase: 117624106, 117629597.
(8) trans-Hex-2-enoyl-[acp] <=> Hexanoyl-[acp]. Hexanoyl-[acp] + NAD+ <=> trans-Hex-2-enoyl-[acp] + NADH + H+ (R04955, EC 1.3.1.9). Catalysed by enoyl-[acyl-carrier protein] reductase I: 117631036, 117634715. Alternatively: Hexanoyl-[acp] + NADP+ <=> trans-Hex-2-enoyl-[acp] + NADPH + H+ (R04956, EC 1.3.1.10, 1.3.1.-). Catalysed by enoyl-[acyl-carrier protein] reductase I: 117631036, 117634715; mitochondrial enoyl-[acyl-carrier protein] reductase / trans-2-enoyl-CoA reductase: 117630107.
(9) Hexanoyl-[acp] + Malonyl-[acyl-carrier protein] <=> 3-Oxooctanoyl-[acp]. Hexanoyl-[acp] + Malonyl-[acyl-carrier protein] <=> 3-Oxooctanoyl-[acp] + CO2 + Acyl-carrier protein (R04957, EC 2.3.1.179). Catalysed by 3-oxoacyl-[acyl-carrier-protein] synthase II: 117622088, 117622766, 117624004, 117627872, 117634803.
(10) 3-Oxooctanoyl-[acp] <=> (3R)-3-Hydroxyoctanoyl-[acyl-carrier protein]. (3R)-3-Hydroxyoctanoyl-[acyl-carrier protein] + NADP+ <=> 3-Oxooctanoyl-[acp] + NADPH + H+ (R04536, EC 1.1.1.100). Catalysed by 3-oxoacyl-[acyl-carrier protein] reductase: 117616569, 117621487, 117626960, 117638202.
(11) (3R)-3-Hydroxyoctanoyl-[acyl-carrier protein] <=> trans-Oct-2-enoyl-[acp]. (3R)-3-Hydroxyoctanoyl-[acyl-carrier protein] <=> trans-Oct-2-enoyl-[acp] + H2O (R04537, EC 4.2.1.59). Catalysed by 3-hydroxyacyl-[acyl-carrier-protein] dehydratase: 117624106, 117629597.
(12) trans-Oct-2-enoyl-[acp] <=> Octanoyl-[acp]. Octanoyl-[acp] + NAD+ <=> trans-Oct-2-enoyl-[acp] + NADH + H+ (R04958, EC 1.3.1.9). Catalysed by enoyl-[acyl-carrier protein] reductase I: 117631036, 117634715. Alternatively: Octanoyl-[acp] + NADP+ <=> trans-Oct-2-enoyl-[acp] + NADPH + H+ (R04959, EC 1.3.1.10, 1.3.1.-). Catalysed by enoyl-[acyl-carrier protein] reductase I: 117631036, 117634715; mitochondrial enoyl-[acyl-carrier protein] reductase / trans-2-enoyl-CoA reductase: 117630107.
(13) Octanoyl-[acp] + Malonyl-[acyl-carrier protein] <=> 3-Oxodecanoyl-[acp]. Octanoyl-[acp] + Malonyl-[acyl-carrier protein] <=> 3-Oxodecanoyl-[acp] + CO2 + Acyl-carrier protein (R04960, EC 2.3.1.179). Catalysed by 3-oxoacyl-[acyl-carrier-protein] synthase II: 117622088, 117622766, 117624004, 117627872, 117634803.
(14) 3-Oxodecanoyl-[acp] <=> (3R)-3-Hydroxydecanoyl-[acyl-carrier protein]. (3R)-3-Hydroxydecanoyl-[acyl-carrier protein] + NADP+ <=> 3-Oxodecanoyl-[acp] + NADPH (R04534, EC 1.1.1.100). Catalysed by 3-oxoacyl-[acyl-carrier protein] reductase: 117616569, 117621487, 117626960, 117638202.
(15) (3R)-3-Hydroxydecanoyl-[acyl-carrier protein] <=> trans-Dec-2-enoyl-[acp]. (3R)-3-Hydroxydecanoyl-[acyl-carrier protein] <=> trans-Dec-2-enoyl-[acp] + H2O (R04535, EC 4.2.1.59). Catalysed by 3-hydroxyacyl-[acyl-carrier-protein] dehydratase: 117624106, 117629597.
(16) trans-Dec-2-enoyl-[acp] <=> Decanoyl-[acp]. Decanoyl-[acp] + NAD+ <=> trans-Dec-2-enoyl-[acp] + NADH + H+ (R04961, EC 1.3.1.9). Catalysed by enoyl-[acyl-carrier protein] reductase I: 117631036, 117634715. Alternatively: Decanoyl-[acp] + NADP+ <=> trans-Dec-2-enoyl-[acp] + NADPH + H+ (R04962, EC 1.3.1.10, 1.3.1.-). Catalysed by enoyl-[acyl-carrier protein] reductase I: 117631036, 117634715; mitochondrial enoyl-[acyl-carrier protein] reductase / trans-2-enoyl-CoA reductase: 117630107.
(17) Decanoyl-[acp] + Malonyl-[acyl-carrier protein] <=> 3-Oxododecanoyl-[acp]. Decanoyl-[acp] + Malonyl-[acyl-carrier protein] <=> 3-Oxododecanoyl-[acp] + CO2 + Acyl-carrier protein (R04963, EC 2.3.1.179). Catalysed by 3-oxoacyl-[acyl-carrier-protein] synthase II: 117622088, 117622766, 117624004, 117627872, 117634803.
(18) 3-Oxododecanoyl-[acp] <=> (3R)-3-Hydroxydodecanoyl-[acyl-carrier protein]. (3R)-3-Hydroxydodecanoyl-[acyl-carrier protein] + NADP+ <=> 3-Oxododecanoyl-[acp] + NADPH + H+ (R04964, EC 1.1.1.100). Catalysed by 3-oxoacyl-[acyl-carrier protein] reductase: 117616569, 117621487, 117626960, 117638202.
(19) (3R)-3-Hydroxydodecanoyl-[acyl-carrier protein] <=> trans-Dodec-2-enoyl-[acp]. (3R)-3-Hydroxydodecanoyl-[acyl-carrier protein] <=> trans-Dodec-2-enoyl-[acp] + H2O (R04965, EC 4.2.1.59). Catalysed by 3-hydroxyacyl-[acyl-carrier-protein] dehydratase: 117624106, 117629597.
(20) trans-Dodec-2-enoyl-[acp] <=> Dodecanoyl-[acyl-carrier protein]. Dodecanoyl-[acyl-carrier protein] + NAD+ <=> trans-Dodec-2-enoyl-[acp] + NADH + H+ (R04724, EC 1.3.1.9). Catalysed by enoyl-[acyl-carrier protein] reductase I: 117631036, 117634715. Alternatively: Dodecanoyl-[acyl-carrier protein] + NADP+ <=> trans-Dodec-2-enoyl-[acp] + NADPH + H+ (R04725, EC 1.3.1.10, 1.3.1.-). Catalysed by enoyl-[acyl-carrier protein] reductase I: 117631036, 117634715; mitochondrial enoyl-[acyl-carrier protein] reductase / trans-2-enoyl-CoA reductase: 117630107.
(21) Dodecanoyl-[acyl-carrier protein] + Malonyl-[acyl-carrier protein] <=> 3-Oxotetradecanoyl-[acp]. Dodecanoyl-[acyl-carrier protein] + Malonyl-[acyl-carrier protein] <=> 3-Oxotetradecanoyl-[acp] + CO2 + Acyl-carrier protein (R04726, EC 2.3.1.179). Catalysed by 3-oxoacyl-[acyl-carrier-protein] synthase II: 117622088, 117622766, 117624004, 117627872, 117634803.
(22) 3-Oxotetradecanoyl-[acp] <=> (3R)-3-Hydroxytetradecanoyl-[acyl-carrier protein]. (3R)-3-Hydroxytetradecanoyl-[acyl-carrier protein] + NADP+ <=> 3-Oxotetradecanoyl-[acp] + NADPH + H+ (R04566, EC 1.1.1.100). Catalysed by 3-oxoacyl-[acyl-carrier protein] reductase: 117616569, 117621487, 117626960, 117638202.
(23) (3R)-3-Hydroxytetradecanoyl-[acyl-carrier protein] <=> trans-Tetradec-2-enoyl-[acp]. (3R)-3-Hydroxytetradecanoyl-[acyl-carrier protein] <=> trans-Tetradec-2-enoyl-[acp] + H2O (R04568, EC 4.2.1.59). Catalysed by 3-hydroxyacyl-[acyl-carrier-protein] dehydratase: 117624106, 117629597.
(24) trans-Tetradec-2-enoyl-[acp] <=> Tetradecanoyl-[acp]. Tetradecanoyl-[acp] + NAD+ <=> trans-Tetradec-2-enoyl-[acp] + NADH + H+ (R04966, EC 1.3.1.9). Catalysed by enoyl-[acyl-carrier protein] reductase I: 117631036, 117634715. Alternatively: Tetradecanoyl-[acp] + NADP+ <=> trans-Tetradec-2-enoyl-[acp] + NADPH + H+ (R04967, EC 1.3.1.10, 1.3.1.-). Catalysed by enoyl-[acyl-carrier protein] reductase I: 117631036, 117634715; mitochondrial enoyl-[acyl-carrier protein] reductase / trans-2-enoyl-CoA reductase: 117630107.
(25) Tetradecanoyl-[acp] + Malonyl-[acyl-carrier protein] <=> 3-Oxohexadecanoyl-[acp]. Tetradecanoyl-[acp] + Malonyl-[acyl-carrier protein] <=> 3-Oxohexadecanoyl-[acp] + CO2 + Acyl-carrier protein (R04968, EC 2.3.1.179). Catalysed by 3-oxoacyl-[acyl-carrier-protein] synthase II: 117622088, 117622766, 117624004, 117627872, 117634803.
(26) 3-Oxohexadecanoyl-[acp] <=> (3R)-3-Hydroxypalmitoyl-[acyl-carrier protein]. (3R)-3-Hydroxypalmitoyl-[acyl-carrier protein] + NADP+ <=> 3-Oxohexadecanoyl-[acp] + NADPH + H+ (R04543, EC 1.1.1.100). Catalysed by 3-oxoacyl-[acyl-carrier protein] reductase: 117616569, 117621487, 117626960, 117638202.
(27) (3R)-3-Hydroxypalmitoyl-[acyl-carrier protein] <=> trans-Hexadec-2-enoyl-[acp]. (3R)-3-Hydroxypalmitoyl-[acyl-carrier protein] <=> trans-Hexadec-2-enoyl-[acp] + H2O (R04544, EC 4.2.1.59). Catalysed by 3-hydroxyacyl-[acyl-carrier-protein] dehydratase: 117624106, 117629597.
(28) trans-Hexadec-2-enoyl-[acp] <=> Hexadecanoyl-[acp]. Hexadecanoyl-[acp] + NAD+ <=> trans-Hexadec-2-enoyl-[acp] + NADH + H+ (R04969, EC 1.3.1.9). Catalysed by enoyl-[acyl-carrier protein] reductase I: 117631036, 117634715. Alternatively: Hexadecanoyl-[acp] + NADP+ <=> trans-Hexadec-2-enoyl-[acp] + NADPH + H+ (R04970, EC 1.3.1.10, 1.3.1.-). Catalysed by enoyl-[acyl-carrier protein] reductase I: 117631036, 117634715; mitochondrial enoyl-[acyl-carrier protein] reductase / trans-2-enoyl-CoA reductase: 117630107.

Reaction sequence 2
(1) Palmitoyl-CoA <=> trans-Hexadec-2-enoyl-CoA. Palmitoyl-CoA + FAD <=> trans-Hexadec-2-enoyl-CoA + FADH2 (R01279, EC 1.3.3.6, 1.3.8.7). Catalysed by acyl-CoA oxidase: 117613203, 117622506, 117627674, 117629765, 117629806, 117635932; acyl-CoA dehydrogenase: 117616725, 117616771.
(2) trans-Hexadec-2-enoyl-CoA <=> (S)-3-Hydroxyhexadecanoyl-CoA. (S)-3-Hydroxyhexadecanoyl-CoA <=> trans-Hexadec-2-enoyl-CoA + H2O (R04738, EC 4.2.1.17). Catalysed by enoyl-CoA hydratase: 117616290; enoyl-CoA hydratase/3-hydroxyacyl-CoA dehydrogenase: 117631689, 117634291.
(3) (S)-3-Hydroxyhexadecanoyl-CoA <=> 3-Oxopalmitoyl-CoA. (S)-3-Hydroxyhexadecanoyl-CoA + NAD+ <=> 3-Oxopalmitoyl-CoA + NADH + H+ (R04737, EC 1.1.1.211, 1.1.1.35). Catalysed by enoyl-CoA hydratase/3-hydroxyacyl-CoA dehydrogenase: 117631689, 117634291.
(4) 3-Oxopalmitoyl-CoA <=> Tetradecanoyl-CoA + Acetyl-CoA. Tetradecanoyl-CoA + Acetyl-CoA <=> CoA + 3-Oxopalmitoyl-CoA (R03991, EC 2.3.1.16). Catalysed by acetyl-CoA acyltransferase 1: 117636509, 117638728.
(5) Tetradecanoyl-CoA <=> trans-Tetradec-2-enoyl-CoA. Tetradecanoyl-CoA + FAD <=> trans-Tetradec-2-enoyl-CoA + FADH2 (R03990, EC 1.3.3.6, 1.3.8.7). Catalysed by acyl-CoA oxidase: 117613203, 117622506, 117627674, 117629765, 117629806, 117635932; acyl-CoA dehydrogenase: 117616725, 117616771.
(6) trans-Tetradec-2-enoyl-CoA <=> (S)-3-Hydroxytetradecanoyl-CoA. (S)-3-Hydroxytetradecanoyl-CoA <=> trans-Tetradec-2-enoyl-CoA + H2O (R04740, EC 4.2.1.17). Catalysed by enoyl-CoA hydratase: 117616290; enoyl-CoA hydratase/3-hydroxyacyl-CoA dehydrogenase: 117631689, 117634291.
(7) (S)-3-Hydroxytetradecanoyl-CoA <=> 3-Oxotetradecanoyl-CoA. (S)-3-Hydroxytetradecanoyl-CoA + NAD+ <=> 3-Oxotetradecanoyl-CoA + NADH (R04739, EC 1.1.1.211, 1.1.1.35). Catalysed by enoyl-CoA hydratase/3-hydroxyacyl-CoA dehydrogenase: 117631689, 117634291.
(8) 3-Oxotetradecanoyl-CoA <=> Lauroyl-CoA + Acetyl-CoA. Lauroyl-CoA + Acetyl-CoA <=> CoA + 3-Oxotetradecanoyl-CoA (R03858, EC 2.3.1.16). Catalysed by acetyl-CoA acyltransferase 1: 117636509, 117638728.
(9) Lauroyl-CoA <=> 2-trans-Dodecenoyl-CoA. Lauroyl-CoA + FAD <=> 2-trans-Dodecenoyl-CoA + FADH2 (R03857, EC 1.3.3.6, 1.3.8.7). Catalysed by acyl-CoA oxidase: 117613203, 117622506, 117627674, 117629765, 117629806, 117635932; acyl-CoA dehydrogenase: 117616725, 117616771.
(10) 2-trans-Dodecenoyl-CoA <=> (S)-3-Hydroxydodecanoyl-CoA. (S)-3-Hydroxydodecanoyl-CoA <=> 2-trans-Dodecenoyl-CoA + H2O (R04170, EC 4.2.1.17). Catalysed by enoyl-CoA hydratase: 117616290; enoyl-CoA hydratase/3-hydroxyacyl-CoA dehydrogenase: 117631689, 117634291.
(11) (S)-3-Hydroxydodecanoyl-CoA <=> 3-Oxododecanoyl-CoA. (S)-3-Hydroxydodecanoyl-CoA + NAD+ <=> 3-Oxododecanoyl-CoA + NADH + H+ (R04741, EC 1.1.1.211, 1.1.1.35). Catalysed by enoyl-CoA hydratase/3-hydroxyacyl-CoA dehydrogenase: 117631689, 117634291.
(12) 3-Oxododecanoyl-CoA <=> Decanoyl-CoA + Acetyl-CoA. Decanoyl-CoA + Acetyl-CoA <=> CoA + 3-Oxododecanoyl-CoA (R04742, EC 2.3.1.16). Catalysed by acetyl-CoA acyltransferase 1: 117636509, 117638728.
(13) Decanoyl-CoA <=> trans-Dec-2-enoyl-CoA. Decanoyl-CoA + FAD <=> trans-Dec-2-enoyl-CoA + FADH2 (R04754, EC 1.3.3.6, 1.3.8.7). Catalysed by acyl-CoA oxidase: 117613203, 117622506, 117627674, 117629765, 117629806, 117635932; acyl-CoA dehydrogenase: 117616725, 117616771.
(14) trans-Dec-2-enoyl-CoA <=> (S)-Hydroxydecanoyl-CoA. (S)-Hydroxydecanoyl-CoA <=> trans-Dec-2-enoyl-CoA + H2O (R04744, EC 4.2.1.17). Catalysed by enoyl-CoA hydratase: 117616290; enoyl-CoA hydratase/3-hydroxyacyl-CoA dehydrogenase: 117631689, 117634291.
(15) (S)-Hydroxydecanoyl-CoA <=> 3-Oxodecanoyl-CoA. (S)-Hydroxydecanoyl-CoA + NAD+ <=> 3-Oxodecanoyl-CoA + NADH + H+ (R04743, EC 1.1.1.211, 1.1.1.35). Catalysed by enoyl-CoA hydratase/3-hydroxyacyl-CoA dehydrogenase: 117631689, 117634291.
(16) 3-Oxodecanoyl-CoA <=> Octanoyl-CoA + Acetyl-CoA. Octanoyl-CoA + Acetyl-CoA <=> CoA + 3-Oxodecanoyl-CoA (R03778, EC 2.3.1.16). Catalysed by acetyl-CoA acyltransferase 1: 117636509, 117638728.
(17) Octanoyl-CoA <=> trans-Oct-2-enoyl-CoA. Octanoyl-CoA + FAD <=> trans-Oct-2-enoyl-CoA + FADH2 (R03777, EC 1.3.3.6, 1.3.8.7). Catalysed by acyl-CoA oxidase: 117613203, 117622506, 117627674, 117629765, 117629806, 117635932; acyl-CoA dehydrogenase: 117616725, 117616771.
(18) trans-Oct-2-enoyl-CoA <=> (S)-3-Hydroxyoctanoyl-CoA. (S)-3-Hydroxyoctanoyl-CoA <=> trans-Oct-2-enoyl-CoA + H2O (R04746, EC 4.2.1.17). Catalysed by enoyl-CoA hydratase: 117616290; enoyl-CoA hydratase/3-hydroxyacyl-CoA dehydrogenase: 117631689, 117634291.
(19) (S)-3-Hydroxyoctanoyl-CoA <=> 3-Oxooctanoyl-CoA. (S)-3-Hydroxyoctanoyl-CoA + NAD+ <=> 3-Oxooctanoyl-CoA + NADH + H+ (R04745, EC 1.1.1.211, 1.1.1.35). Catalysed by enoyl-CoA hydratase/3-hydroxyacyl-CoA dehydrogenase: 117631689, 117634291.
(20) 3-Oxooctanoyl-CoA <=> Hexanoyl-CoA + Acetyl-CoA. Hexanoyl-CoA + Acetyl-CoA <=> CoA + 3-Oxooctanoyl-CoA (R04747, EC 2.3.1.16). Catalysed by acetyl-CoA acyltransferase 1: 117636509, 117638728.
(21) Hexanoyl-CoA <=> trans-Hex-2-enoyl-CoA. Hexanoyl-CoA + FAD <=> trans-Hex-2-enoyl-CoA + FADH2 (R04751, EC 1.3.3.6, 1.3.8.7). Catalysed by acyl-CoA oxidase: 117613203, 117622506, 117627674, 117629765, 117629806, 117635932; acyl-CoA dehydrogenase: 117616725, 117616771.
(22) trans-Hex-2-enoyl-CoA <=> (S)-Hydroxyhexanoyl-CoA. (S)-Hydroxyhexanoyl-CoA <=> trans-Hex-2-enoyl-CoA + H2O (R04749, EC 4.2.1.17). Catalysed by enoyl-CoA hydratase: 117616290; enoyl-CoA hydratase/3-hydroxyacyl-CoA dehydrogenase: 117631689, 117634291.
(23) (S)-Hydroxyhexanoyl-CoA <=> 3-Oxohexanoyl-CoA. (S)-Hydroxyhexanoyl-CoA + NAD+ <=> 3-Oxohexanoyl-CoA + NADH + H+ (R04748, EC 1.1.1.211, 1.1.1.35). Catalysed by enoyl-CoA hydratase/3-hydroxyacyl-CoA dehydrogenase: 117631689, 117634291.
(24) 3-Oxohexanoyl-CoA <=> Butanoyl-CoA + Acetyl-CoA. Acetyl-CoA + Butanoyl-CoA <=> CoA + 3-Oxohexanoyl-CoA (R01177, EC 2.3.1.16, 2.3.1.9). Catalysed by acetyl-CoA C-acetyltransferase: 117623097, 117626007; acetyl-CoA acyltransferase 1: 117636509, 117638728.
(25) Butanoyl-CoA <=> Crotonoyl-CoA. Butanoyl-CoA + FAD <=> FADH2 + Crotonoyl-CoA (R01175, EC 1.3.3.6, 1.3.8.7). Catalysed by acyl-CoA oxidase: 117613203, 117622506, 117627674, 117629765, 117629806, 117635932; acyl-CoA dehydrogenase: 117616725, 117616771.
(26) Crotonoyl-CoA <=> (S)-3-Hydroxybutanoyl-CoA. (S)-3-Hydroxybutanoyl-CoA <=> Crotonoyl-CoA + H2O (R03026, EC 4.2.1.17). Catalysed by enoyl-CoA hydratase: 117616290; enoyl-CoA hydratase/3-hydroxyacyl-CoA dehydrogenase: 117631689, 117634291.
(27) (S)-3-Hydroxybutanoyl-CoA <=> Acetoacetyl-CoA. (S)-3-Hydroxybutanoyl-CoA + NAD+ <=> Acetoacetyl-CoA + NADH + H+ (R01975, EC 1.1.1.35). Catalysed by enoyl-CoA hydratase/3-hydroxyacyl-CoA dehydrogenase: 117631689, 117634291.
(28) Acetoacetyl-CoA <=> Acetyl-CoA. 2 Acetyl-CoA <=> CoA + Acetoacetyl-CoA (R00238, EC 2.3.1.16, 2.3.1.9). Catalysed by acetyl-CoA C-acetyltransferase: 117623097, 117626007; acetyl-CoA acyltransferase 1: 117636509, 117638728.

Reaction sequence 3 (genes listed for only part of it)
(1) (S)-2,3-Epoxysqualene <=> Cycloartenol (R03200, EC 5.4.99.8). Catalysed by cycloartenol synthase: 117621167, 117622045, 117628265.
(2) Cycloartenol <=> 24-Methylidenecycloartanol. Cycloartenol + S-Adenosyl-L-methionine <=> 24-Methylidenecycloartanol + S-Adenosyl-L-homocysteine (R07481, EC 2.1.1.41). Catalysed by sterol 24-C-methyltransferase: 117619806.
(3) 24-Methylidenecycloartanol <=> 3beta-Hydroxy-4beta,14alpha-dimethyl-9beta,19-cyclo-5alpha-ergost-24(24(1))-en-4alpha-carboxylate. 24-Methylidenecycloartanol + 6 Ferrocytochrome b5 + 3 Oxygen + 6 H+ <=> 3beta-Hydroxy-4beta,14alpha-dimethyl-9beta,19-cyclo-5alpha-ergost-24(24(1))-en-4alpha-carboxylate + 6 Ferricytochrome b5 + 4 H2O (R12377, EC 1.14.18.10). Catalysed by plant 4,4-dimethylsterol C-4alpha-methyl-monooxygenase: 117618692, 117629198.
(4) 3beta-Hydroxy-4beta,14alpha-dimethyl-9beta,19-cyclo-5alpha-ergost-24(24(1))-en-4alpha-carboxylate <=> Cycloeucalenone. 3beta-Hydroxy-4beta,14alpha-dimethyl-9beta,19-cyclo-5alpha-ergost-24(24(1))-en-4alpha-carboxylate + NAD+ <=> Cycloeucalenone + NADH + CO2 + H+ (R12371, EC 1.1.1.418). Catalysed by plant 3beta-hydroxysteroid-4alpha-carboxylate 3-dehydrogenase: 117614277, 117614519.
(5) Cycloeucalenone <=> Cycloeucalenol. Reaction R12399.
(6) Cycloeucalenol <=> Obtusifoliol (R03775, EC 5.5.1.9). Catalysed by cycloeucalenol cycloisomerase: 117629408.
(7) Obtusifoliol <=> 4alpha-Methyl-5alpha-ergosta-8,14,24(28)-trien-3beta-ol. Obtusifoliol + 3 [Reduced NADPH---hemoprotein reductase] + 3 Oxygen <=> 4alpha-Methyl-5alpha-ergosta-8,14,24(28)-trien-3beta-ol + Formate + 3 [Oxidized NADPH---hemoprotein reductase] + 4 H2O (R05731, EC 1.14.14.154). Catalysed by sterol 14alpha-demethylase: 117625263.
(8) 4alpha-Methyl-5alpha-ergosta-8,14,24(28)-trien-3beta-ol <=> 4alpha-Methylfecosterol. 4alpha-Methyl-5alpha-ergosta-8,14,24(28)-trien-3beta-ol + NADPH + H+ <=> 4alpha-Methylfecosterol + NADP+ (R07483, EC 1.3.1.70). Catalysed by Delta14-sterol reductase: 117635908.
(9) 4alpha-Methylfecosterol <=> 24-Methylenelophenol (R07484, EC 5.3.3.5). Catalysed by cholestenol Delta-isomerase: 117638815.
(10) 24-Methylenelophenol <=> 24-Ethylidenelophenol. S-Adenosyl-L-methionine + 24-Methylenelophenol <=> S-Adenosyl-L-homocysteine + 24-Ethylidenelophenol (R05776, EC 2.1.1.143). Catalysed by 24-methylenesterol C-methyltransferase: 117630576.
(11) 24-Ethylidenelophenol <=> 4alpha-Carboxy-stigmasta-7,24(24(1))-dien-3beta-ol. 24-Ethylidenelophenol + 6 Ferrocytochrome b5 + 3 Oxygen + 6 H+ <=> 4alpha-Carboxy-stigmasta-7,24(24(1))-dien-3beta-ol + 6 Ferricytochrome b5 + 4 H2O (R12379, EC 1.14.18.11). Catalysed by plant 4alpha-monomethylsterol monooxygenase: 117630888.
(12) 4alpha-Carboxy-stigmasta-7,24(24(1))-dien-3beta-ol <=> Avenastenone. 4alpha-Carboxy-stigmasta-7,24(24(1))-dien-3beta-ol + NAD+ <=> Avenastenone + NADH + CO2 + H+ (R12376, EC 1.1.1.418). Catalysed by plant 3beta-hydroxysteroid-4alpha-carboxylate 3-dehydrogenase: 117614277, 117614519.
(13) Avenastenone <=> Delta7-Avenasterol. Reaction R12401.
(14) Delta7-Avenasterol <=> 5-Dehydroavenasterol. Delta7-Avenasterol + 2 Ferrocytochrome b5 + Oxygen + 2 H+ <=> 5-Dehydroavenasterol + 2 Ferricytochrome b5 + 2 H2O (R07486, EC 1.14.19.20). Catalysed by Delta7-sterol 5-desaturase: 117620560.
(15) 5-Dehydroavenasterol <=> Isofucosterol (R07487, EC 1.3.1.21). Catalysed by 7-dehydrocholesterol reductase: 117621069.
(16) Isofucosterol <=> beta-Sitosterol. Isofucosterol + NADPH + H+ <=> beta-Sitosterol + NADP+ (R07488, EC 1.3.1.-). Catalysed by Delta24-sterol reductase: 117616106.
(17) From the product of step 9: 24-Methylenelophenol <=> 3beta-Hydroxyergosta-7,24(24(1))-dien-4alpha-carboxylate. 24-Methylenelophenol + 6 Ferrocytochrome b5 + 3 Oxygen + 6 H+ <=> 3beta-Hydroxyergosta-7,24(24(1))-dien-4alpha-carboxylate + 6 Ferricytochrome b5 + 4 H2O (R12378, EC 1.14.18.11). Catalysed by plant 4alpha-monomethylsterol monooxygenase: 117630888.
(18) 3beta-Hydroxyergosta-7,24(24(1))-dien-4alpha-carboxylate <=> Episterone. 3beta-Hydroxyergosta-7,24(24(1))-dien-4alpha-carboxylate + NAD+ <=> Episterone + NADH + CO2 + H+ (R12375, EC 1.1.1.418). Catalysed by plant 3beta-hydroxysteroid-4alpha-carboxylate 3-dehydrogenase: 117614277, 117614519.
(19) Episterone <=> Episterol. Reaction R12400.
(20) Episterol <=> 5-Dehydroepisterol. Episterol + 2 Ferrocytochrome b5 + Oxygen + 2 H+ <=> 5-Dehydroepisterol + 2 Ferricytochrome b5 + 2 H2O (R07491, EC 1.14.19.20). Catalysed by Delta7-sterol 5-desaturase: 117620560.
(21) 5-Dehydroepisterol <=> 24-Methylenecholesterol (R07492, EC 1.3.1.21). Catalysed by 7-dehydrocholesterol reductase: 117621069.
(22) 24-Methylenecholesterol <=> Campesterol. 24-Methylenecholesterol + NADPH + H+ <=> Campesterol + NADP+ (R07493, EC 1.3.1.-). Catalysed by Delta24-sterol reductase: 117616106.

Reaction sequence 4 (genes listed for only part of it)
(1) (9Z,12Z,15Z)-Octadecatrienoic acid <=> 13(S)-HPOT. (9Z,12Z,15Z)-Octadecatrienoic acid + Oxygen <=> 13(S)-HPOT (R07869, EC 1.13.11.12). Catalysed by lipoxygenase: 117617277, 117618943, 117621049, 117623958, 117623975, 117631060, 117636506.
(2) 13(S)-HPOT <=> (9Z,15Z)-(13S)-12,13-Epoxyoctadeca-9,11,15-trienoic acid. 13(S)-HPOT <=> (9Z,15Z)-(13S)-12,13-Epoxyoctadeca-9,11,15-trienoic acid + H2O (R07863, EC 4.2.1.92). Catalysed by hydroperoxide dehydratase: 117615051, 117636396.
(3) (9Z,15Z)-(13S)-12,13-Epoxyoctadeca-9,11,15-trienoic acid <=> (9S,13S,15Z)-12-Oxophyto-10,15-dienoate (R03402, EC 5.3.99.6). Catalysed by allene oxide cyclase: 117621021, 117627108.
(4) (9S,13S,15Z)-12-Oxophyto-10,15-dienoate <=> (9S,13S,15Z)-12-Oxo-10,11-dihydrophyto-15-enoate. (9S,13S,15Z)-12-Oxo-10,11-dihydrophyto-15-enoate + NADP+ <=> (9S,13S,15Z)-12-Oxophyto-10,15-dienoate + NADPH + H+ (R03401, EC 1.3.1.42). Catalysed by 12-oxophytodienoic acid reductase: 117612843, 117612861, 117612870, 117612875, 117620128, 117623867, 117634241.
(5) (9S,13S,15Z)-12-Oxo-10,11-dihydrophyto-15-enoate <=> OPC8-CoA. Reaction R07887.
(6) OPC8-CoA <=> trans-2-Enoyl-OPC8-CoA. OPC8-CoA + FAD <=> trans-2-Enoyl-OPC8-CoA + FADH2 (R07888, EC 1.3.3.6). Catalysed by acyl-CoA oxidase: 117613203, 117622506, 117627674, 117629765, 117629806, 117635932.
(7) trans-2-Enoyl-OPC8-CoA => 3-Oxo-OPC8-CoA. 3-Hydroxy-OPC8-CoA <=> trans-2-Enoyl-OPC8-CoA + H2O (R07889, EC 4.2.1.17). Catalysed by enoyl-CoA hydratase/3-hydroxyacyl-CoA dehydrogenase: 117631689, 117634291. Alternatively: 3-Hydroxy-OPC8-CoA + NAD+ <=> 3-Oxo-OPC8-CoA + NADH + H+ (R07890, EC 1.1.1.211, 1.1.1.35). Catalysed by enoyl-CoA hydratase/3-hydroxyacyl-CoA dehydrogenase: 117631689, 117634291.
(8) 3-Oxo-OPC8-CoA <=> OPC6-CoA. OPC6-CoA + Acetyl-CoA <=> CoA + 3-Oxo-OPC8-CoA (R07891, EC 2.3.1.16). Catalysed by acetyl-CoA acyltransferase 1: 117636509, 117638728.
(9) OPC6-CoA <=> trans-2-Enoyl-OPC6-CoA. OPC6-CoA + FAD <=> trans-2-Enoyl-OPC6-CoA + FADH2 (R07892, EC 1.3.3.6). Catalysed by acyl-CoA oxidase: 117613203, 117622506, 117627674, 117629765, 117629806, 117635932.
(10) trans-2-Enoyl-OPC6-CoA => 3-Oxo-OPC6-CoA. 3-Hydroxy-OPC6-CoA <=> trans-2-Enoyl-OPC6-CoA + H2O (R07893, EC 4.2.1.17). Catalysed by enoyl-CoA hydratase/3-hydroxyacyl-CoA dehydrogenase: 117631689, 117634291. Alternatively: 3-Hydroxy-OPC6-CoA + NAD+ <=> 3-Oxo-OPC6-CoA + NADH + H+ (R07894, EC 1.1.1.211, 1.1.1.35). Catalysed by enoyl-CoA hydratase/3-hydroxyacyl-CoA dehydrogenase: 117631689, 117634291.
(11) 3-Oxo-OPC6-CoA <=> OPC4-CoA. OPC4-CoA + Acetyl-CoA <=> CoA + 3-Oxo-OPC6-CoA (R07895, EC 2.3.1.16). Catalysed by acetyl-CoA acyltransferase 1: 117636509, 117638728.
(12) OPC4-CoA <=> trans-2-Enoyl-OPC4-CoA. OPC4-CoA + FAD <=> trans-2-Enoyl-OPC4-CoA + FADH2 (R07896, EC 1.3.3.6). Catalysed by acyl-CoA oxidase: 117613203, 117622506, 117627674, 117629765, 117629806, 117635932.
(13) trans-2-Enoyl-OPC4-CoA => 3-Oxo-OPC4-CoA. 3-Hydroxy-OPC4-CoA <=> trans-2-Enoyl-OPC4-CoA + H2O (R07897, EC 4.2.1.17). Catalysed by enoyl-CoA hydratase/3-hydroxyacyl-CoA dehydrogenase: 117631689, 117634291. Alternatively: 3-Hydroxy-OPC4-CoA + NAD+ <=> 3-Oxo-OPC4-CoA + NADH + H+ (R07898, EC 1.1.1.211, 1.1.1.35). Catalysed by enoyl-CoA hydratase/3-hydroxyacyl-CoA dehydrogenase: 117631689, 117634291.
(14) 3-Oxo-OPC4-CoA <=> (+)-7-Isojasmonic acid CoA. (+)-7-Isojasmonic acid CoA + Acetyl-CoA <=> CoA + 3-Oxo-OPC4-CoA (R07899, EC 2.3.1.16). Catalysed by acetyl-CoA acyltransferase 1: 117636509, 117638728.
(15) (+)-7-Isojasmonic acid CoA <=> (+)-7-Isojasmonic acid. Reaction R07902.

Reaction sequence 5
(1) Dolichyl phosphate <=> N-Acetyl-D-glucosaminyldiphosphodolichol. UDP-N-acetyl-alpha-D-glucosamine + Dolichyl phosphate <=> UMP + N-Acetyl-D-glucosaminyldiphosphodolichol (R05969, EC 2.7.8.15). Catalysed by UDP-N-acetylglucosamine--dolichyl-phosphate N-acetylglucosaminephosphotransferase: 117615375, 117616567, 117633767.
(2) N-Acetyl-D-glucosaminyldiphosphodolichol <=> N,N'-Chitobiosyldiphosphodolichol. UDP-N-acetyl-D-glucosamine + N-Acetyl-D-glucosaminyldiphosphodolichol <=> UDP + N,N'-Chitobiosyldiphosphodolichol (R05970, EC 2.4.1.141). Catalysed by beta-1,4-N-acetylglucosaminyltransferase: 117629372, 117631907; beta-1,4-N-acetylglucosaminyltransferase: 117626405.
(3) N,N'-Chitobiosyldiphosphodolichol <=> (GlcNAc)2 (Man)1 (PP-Dol)1. GDP-D-mannose + N,N'-Chitobiosyldiphosphodolichol <=> GDP + G00003 (R05972, EC 2.4.1.142). Catalysed by beta-1,4-mannosyltransferase: 117626666.
(4) (GlcNAc)2 (Man)1 (PP-Dol)1 <=> (GlcNAc)2 (Man)2 (PP-Dol)1. GDP-D-mannose + G00003 <=> GDP + G00004 (R05973, EC 2.4.1.132). Catalysed by alpha-1,3/alpha-1,6-mannosyltransferase: 117624966, 117626722, 117627893.
(5) (GlcNAc)2 (Man)2 (PP-Dol)1 <=> (GlcNAc)2 (Man)3 (PP-Dol)1. GDP-D-mannose + G00004 <=> GDP + G00005 (R06238, EC 2.4.1.257). Catalysed by alpha-1,3/alpha-1,6-mannosyltransferase: 117624966, 117626722, 117627893.
(6) (GlcNAc)2 (Man)3 (PP-Dol)1 <=> (GlcNAc)2 (Man)4 (PP-Dol)1. G00005 + GDP-D-mannose <=> G10526 + GDP (R06127, EC 2.4.1.131). Catalysed by alpha-1,2-mannosyltransferase: 117618690.
(7) (GlcNAc)2 (Man)4 (PP-Dol)1 <=> (GlcNAc)2 (Man)5 (PP-Dol)1. G10526 + GDP-D-mannose <=> G00006 + GDP (R06128, EC 2.4.1.131). Catalysed by alpha-1,2-mannosyltransferase: 117618690.
(8) (GlcNAc)2 (Man)5 (PP-Dol)1 <=> (GlcNAc)2 (Man)6 (PP-Dol)1. Dolichyl phosphate D-mannose + G00006 <=> Dolichyl phosphate + G10595 (R06258, EC 2.4.1.258). Catalysed by alpha-1,3-mannosyltransferase: 117637036.
(9) (GlcNAc)2 (Man)6 (PP-Dol)1 <=> (GlcNAc)2 (Man)7 (PP-Dol)1. Dolichyl phosphate D-mannose + G10595 <=> Dolichyl phosphate + G10596 (R06259, EC 2.4.1.259). Catalysed by alpha-1,2-mannosyltransferase: 117626559.
(10) (GlcNAc)2 (Man)7 (PP-Dol)1 <=> (GlcNAc)2 (Man)8 (PP-Dol)1. Dolichyl phosphate D-mannose + G10596 <=> Dolichyl phosphate + G10597 (R06260, EC 2.4.1.260). Catalysed by alpha-1,6-mannosyltransferase: 117619824.
(11) (GlcNAc)2 (Man)8 (PP-Dol)1 <=> (GlcNAc)2 (Man)9 (PP-Dol)1. Dolichyl phosphate D-mannose + G10597 <=> Dolichyl phosphate + G00007 (R06261, EC 2.4.1.261). Catalysed by alpha-1,2-mannosyltransferase: 117626559.
(12) From the substrate of step 1: Dolichyl phosphate <=> Dolichyl beta-D-glucosyl phosphate. UDP-glucose + Dolichyl phosphate <=> UDP + Dolichyl beta-D-glucosyl phosphate (R01005, EC 2.4.1.117). Catalysed by dolichyl-phosphate beta-glucosyltransferase: 117618592.

The pathway described above: Metabolic pathways - Prunus dulcis (almond)
KEGG pathway pdul01100
Class: Pathway map
